A KEGG organism pathway
Organism: Bdellovibrio sp. NC01 (Prokaryotes > Bacteria > Bdellovibrionota > Bdellovibrio)
Derived from the reference map by orthology, which does not show that the pathway is active here.

[Reaction sequence 1 (genes listed for only part of it)]
Step 1: Acetyl-CoA <=> Malonyl-CoA. ATP + Acetyl-CoA + HCO3- <=> ADP + Orthophosphate + Malonyl-CoA (R00742, EC 6.4.1.2). Catalysed by acetyl-CoA carboxylase, biotin carboxylase subunit: accC (DOE51_18925).
Step 2: Malonyl-CoA => Malonyl-[acyl-carrier protein]. Malonyl-CoA + Acyl-carrier protein <=> CoA + Malonyl-[acyl-carrier protein] (R01626, EC 2.3.1.39). Catalysed by [acyl-carrier-protein] S-malonyltransferase: fabD (DOE51_09545).
Step 3: From the substrate of step 1: Acetyl-CoA => Acetyl-[acyl-carrier protein]. Reaction R01624. No gene is listed for this step.
Step 4: Acetyl-[acyl-carrier protein] + Malonyl-[acyl-carrier protein] => Acetoacetyl-[acp]. Acetyl-[acyl-carrier protein] + Malonyl-[acyl-carrier protein] <=> Acetoacetyl-[acp] + CO2 + Acyl-carrier protein (R04355, EC 2.3.1.179). Catalysed by 3-oxoacyl-[acyl-carrier-protein] synthase II: fabF (DOE51_09530).
  Alternative to steps 3-4: Acetyl-CoA + Malonyl-[acyl-carrier protein] => Acetoacetyl-[acp]. Acetyl-CoA + Malonyl-[acyl-carrier protein] <=> Acetoacetyl-[acp] + CoA + CO2 (R10707, EC 2.3.1.180). Catalysed by 3-oxoacyl-[acyl-carrier-protein] synthase III: DOE51_01250, DOE51_09550.

[Further reactions]
  Acetoacetyl-[acp] <=> (3R)-3-Hydroxybutanoyl-[acyl-carrier protein]. (3R)-3-Hydroxybutanoyl-[acyl-carrier protein] + NADP+ <=> Acetoacetyl-[acp] + NADPH + H+ (R04533, EC 1.1.1.100). Catalysed by 3-oxoacyl-[acyl-carrier protein] reductase: DOE51_01255, DOE51_02175, fabG (DOE51_09540), DOE51_12650, DOE51_18060.
  Butyryl-[acp] + Malonyl-[acyl-carrier protein] => 3-Oxohexanoyl-[acp]. Butyryl-[acp] + Malonyl-[acyl-carrier protein] <=> 3-Oxohexanoyl-[acp] + CO2 + Acyl-carrier protein (R04952, EC 2.3.1.179). Catalysed by 3-oxoacyl-[acyl-carrier-protein] synthase II: fabF.
  3-Oxohexanoyl-[acp] <=> (3R)-3-Hydroxyhexanoyl-[acyl-carrier protein]. (3R)-3-Hydroxyhexanoyl-[acyl-carrier protein] + NADP+ <=> 3-Oxohexanoyl-[acp] + NADPH + H+ (R04953, EC 1.1.1.100). Catalysed by 3-oxoacyl-[acyl-carrier protein] reductase: DOE51_01255, DOE51_02175, fabG, DOE51_12650, DOE51_18060.
  Hexanoyl-[acp] + Malonyl-[acyl-carrier protein] => 3-Oxooctanoyl-[acp]. Hexanoyl-[acp] + Malonyl-[acyl-carrier protein] <=> 3-Oxooctanoyl-[acp] + CO2 + Acyl-carrier protein (R04957, EC 2.3.1.179). Catalysed by 3-oxoacyl-[acyl-carrier-protein] synthase II: fabF.
  3-Oxooctanoyl-[acp] <=> (3R)-3-Hydroxyoctanoyl-[acyl-carrier protein]. (3R)-3-Hydroxyoctanoyl-[acyl-carrier protein] + NADP+ <=> 3-Oxooctanoyl-[acp] + NADPH + H+ (R04536, EC 1.1.1.100). Catalysed by 3-oxoacyl-[acyl-carrier protein] reductase: DOE51_01255, DOE51_02175, fabG, DOE51_12650, DOE51_18060.
  Octanoyl-[acp] + Malonyl-[acyl-carrier protein] => 3-Oxodecanoyl-[acp]. Octanoyl-[acp] + Malonyl-[acyl-carrier protein] <=> 3-Oxodecanoyl-[acp] + CO2 + Acyl-carrier protein (R04960, EC 2.3.1.179). Catalysed by 3-oxoacyl-[acyl-carrier-protein] synthase II: fabF.
  3-Oxodecanoyl-[acp] <=> (3R)-3-Hydroxydecanoyl-[acyl-carrier protein]. (3R)-3-Hydroxydecanoyl-[acyl-carrier protein] + NADP+ <=> 3-Oxodecanoyl-[acp] + NADPH (R04534, EC 1.1.1.100). Catalysed by 3-oxoacyl-[acyl-carrier protein] reductase: DOE51_01255, DOE51_02175, fabG, DOE51_12650, DOE51_18060.
  Decanoyl-[acp] + Malonyl-[acyl-carrier protein] => 3-Oxododecanoyl-[acp]. Decanoyl-[acp] + Malonyl-[acyl-carrier protein] <=> 3-Oxododecanoyl-[acp] + CO2 + Acyl-carrier protein (R04963, EC 2.3.1.179). Catalysed by 3-oxoacyl-[acyl-carrier-protein] synthase II: fabF.
  3-Oxododecanoyl-[acp] <=> (3R)-3-Hydroxydodecanoyl-[acyl-carrier protein]. (3R)-3-Hydroxydodecanoyl-[acyl-carrier protein] + NADP+ <=> 3-Oxododecanoyl-[acp] + NADPH + H+ (R04964, EC 1.1.1.100). Catalysed by 3-oxoacyl-[acyl-carrier protein] reductase: DOE51_01255, DOE51_02175, fabG, DOE51_12650, DOE51_18060.
  Dodecanoyl-[acyl-carrier protein] + Malonyl-[acyl-carrier protein] => 3-Oxotetradecanoyl-[acp]. Dodecanoyl-[acyl-carrier protein] + Malonyl-[acyl-carrier protein] <=> 3-Oxotetradecanoyl-[acp] + CO2 + Acyl-carrier protein (R04726, EC 2.3.1.179). Catalysed by 3-oxoacyl-[acyl-carrier-protein] synthase II: fabF.
  3-Oxotetradecanoyl-[acp] <=> (3R)-3-Hydroxytetradecanoyl-[acyl-carrier protein]. (3R)-3-Hydroxytetradecanoyl-[acyl-carrier protein] + NADP+ <=> 3-Oxotetradecanoyl-[acp] + NADPH + H+ (R04566, EC 1.1.1.100). Catalysed by 3-oxoacyl-[acyl-carrier protein] reductase: DOE51_01255, DOE51_02175, fabG, DOE51_12650, DOE51_18060.
  Tetradecanoyl-[acp] + Malonyl-[acyl-carrier protein] => 3-Oxohexadecanoyl-[acp]. Tetradecanoyl-[acp] + Malonyl-[acyl-carrier protein] <=> 3-Oxohexadecanoyl-[acp] + CO2 + Acyl-carrier protein (R04968, EC 2.3.1.179). Catalysed by 3-oxoacyl-[acyl-carrier-protein] synthase II: fabF.
  3-Oxohexadecanoyl-[acp] <=> (3R)-3-Hydroxypalmitoyl-[acyl-carrier protein]. (3R)-3-Hydroxypalmitoyl-[acyl-carrier protein] + NADP+ <=> 3-Oxohexadecanoyl-[acp] + NADPH + H+ (R04543, EC 1.1.1.100). Catalysed by 3-oxoacyl-[acyl-carrier protein] reductase: DOE51_01255, DOE51_02175, fabG, DOE51_12650, DOE51_18060.
  Hexadecanoic acid => Palmitoyl-CoA. ATP + Hexadecanoic acid + CoA <=> AMP + Palmitoyl-CoA + Diphosphate (R01280, EC 6.2.1.3). Catalysed by long-chain-fatty-acid---CoA ligase: DOE51_08565, DOE51_15745.
  Acyl-[acyl-carrier protein] + Malonyl-[acyl-carrier protein] => 3-Oxoacyl-[acyl-carrier protein]. Acyl-[acyl-carrier protein] + Malonyl-[acyl-carrier protein] <=> 3-Oxoacyl-[acyl-carrier protein] + CO2 + Acyl-carrier protein (R02768, EC 2.3.1.179). Catalysed by 3-oxoacyl-[acyl-carrier-protein] synthase II: fabF.
  3-Oxoacyl-[acyl-carrier protein] <=> (3R)-3-Hydroxyacyl-[acyl-carrier protein]. (3R)-3-Hydroxyacyl-[acyl-carrier protein] + NADP+ <=> 3-Oxoacyl-[acyl-carrier protein] + NADPH + H+ (R02767, EC 1.1.1.100). Catalysed by 3-oxoacyl-[acyl-carrier protein] reductase: DOE51_01255, DOE51_02175, fabG, DOE51_12650, DOE51_18060.
  Hexadecanoyl-[acp] + Malonyl-[acyl-carrier protein] => 3-Oxostearoyl-[acp]. Hexadecanoyl-[acp] + Malonyl-[acyl-carrier protein] <=> 3-Oxostearoyl-[acp] + Acyl-carrier protein + CO2 (R07762, EC 2.3.1.179). Catalysed by 3-oxoacyl-[acyl-carrier-protein] synthase II: fabF.
  3-Oxostearoyl-[acp] <=> (3R)-3-Hydroxyoctadecanoyl-[acyl-carrier protein]. 3-Oxostearoyl-[acp] + NADPH + H+ <=> (3R)-3-Hydroxyoctadecanoyl-[acyl-carrier protein] + NADP+ (R07763, EC 1.1.1.100). Catalysed by 3-oxoacyl-[acyl-carrier protein] reductase: DOE51_01255, DOE51_02175, fabG, DOE51_12650, DOE51_18060.
  Long-chain fatty acid => Long-chain acyl-CoA. ATP + Long-chain fatty acid + CoA <=> AMP + Diphosphate + Long-chain acyl-CoA (R00390, EC 6.2.1.3). Catalysed by long-chain-fatty-acid---CoA ligase: DOE51_08565, DOE51_15745.

[Other genes on the map]
  DOE51_09535: acyl carrier protein [K02078]

The pathway described above: Fatty acid biosynthesis - Bdellovibrio sp. NC01
KEGG pathway bdc00061
Class: Metabolism > Lipid metabolism

[Modules complete in this genome]
  beta-Oxidation, acyl-CoA synthesis (M00086)
